Mada85 (Talon-Jost/SynCom): firefly bioluminescence
Organism: an organism or community that the file does not name
16 reactions and 2 genes.

1. cellobiose glucohydrolase (rxn00020_c0), EC 3.2.1.21
   H2O + CELB -> 2 beta-D-Glucose  (cytosol)
   Genes: gnl_DSMZ_unitig_0_quiver_consensus_1504673_1503336

2. cellobiose glucohydrolase (rxn00222_c0), EC 3.2.1.21
   H2O + CELB -> 2 D-Glucose  (cytosol)
   Genes: gnl_DSMZ_unitig_0_quiver_consensus_1504673_1503336

3. beta-glucosidase (methyl-alpha-D-glucoside) (rxn09978_c0), EC 3.2.1.21
   H2O + alpha-Methyl-D-glucoside <-> D-Glucose + Methanol  (cytosol)
   Genes: gnl_DSMZ_unitig_0_quiver_consensus_1504673_1503336

4. beta-glucosidase (rxn09979_c0), EC 3.2.1.21
   H2O + beta-Methylglucoside <-> D-Glucose + Methanol  (cytosol)
   Genes: gnl_DSMZ_unitig_0_quiver_consensus_1504673_1503336

5. beta-D-Glucosyl-2-coumarinate glucohydrolase (rxn03402_c0), EC 3.2.1.21
   H2O + beta-D-Glucosyl-2-coumarinate -> D-Glucose + 2-Coumarinate  (cytosol)
   Genes: gnl_DSMZ_unitig_0_quiver_consensus_1504673_1503336

6. Acyl-CoA hydrolase (rxn05824_c0), EC 3.1.2.20
   H2O + Acyl-CoA -> 2 H+ + CoA + Carboxylic acid  (cytosol)
   Genes: gnl_DSMZ_unitig_0_quiver_consensus_2187300_2188085

7. D-Glucoside glucohydrolase (rxn06403_c0), EC 3.2.1.21
   H2O + D-Glucoside -> D-Glucose + ROH  (cytosol)
   Genes: gnl_DSMZ_unitig_0_quiver_consensus_1504673_1503336

8. Cyanoglycoside glucohydrolase (rxn06823_c0), EC 3.2.1.21
   H2O + Cyanoglycoside -> D-Glucose + Cyanohydrin  (cytosol)
   Genes: gnl_DSMZ_unitig_0_quiver_consensus_1504673_1503336

9. cellobiose glucohydrolase (rxn15007_c0), EC 3.2.1.21
   H2O + beta-Cellobiose -> 2 beta-D-Glucose  (cytosol)
   Genes: gnl_DSMZ_unitig_0_quiver_consensus_1504673_1503336

10. cellobiose glucohydrolase (rxn15033_c0), EC 3.2.1.21
   H2O + alpha-Cellobiose -> 2 ALPHA-D-GLUCOSE  (cytosol)
   Genes: gnl_DSMZ_unitig_0_quiver_consensus_1504673_1503336

11. Cyanoglycoside glucohydrolase (rxn15501_c0), EC 3.2.1.21
   H2O + Cyanoglycoside -> beta-D-Glucose + Cyanohydrin  (cytosol)
   Genes: gnl_DSMZ_unitig_0_quiver_consensus_1504673_1503336

12. Cyanoglycoside glucohydrolase (rxn15502_c0), EC 3.2.1.21
   H2O + Cyanoglycoside -> Cyanohydrin + ALPHA-D-GLUCOSE  (cytosol)
   Genes: gnl_DSMZ_unitig_0_quiver_consensus_1504673_1503336

13. beta-D-Glucosyl-2-coumarinate glucohydrolase (rxn15505_c0), EC 3.2.1.21
   H2O + beta-D-Glucosyl-2-coumarinate -> beta-D-Glucose + 2-Coumarinate  (cytosol)
   Genes: gnl_DSMZ_unitig_0_quiver_consensus_1504673_1503336

14. beta-D-Glucosyl-2-coumarinate glucohydrolase (rxn15506_c0), EC 3.2.1.21
   H2O + beta-D-Glucosyl-2-coumarinate -> 2-Coumarinate + ALPHA-D-GLUCOSE  (cytosol)
   Genes: gnl_DSMZ_unitig_0_quiver_consensus_1504673_1503336

15. 1,4-beta-D-Glucan glucohydrolase (rxn15575_c0), EC 3.2.1.21
   H2O + Cellulose -> beta-D-Glucose  (cytosol)
   Genes: gnl_DSMZ_unitig_0_quiver_consensus_1504673_1503336

16. Extracellular cellulose degradation (rxn90112_c0), EC 3.2.1.21
   499 H2O + Cellulose-e0 -> 500 D-Glucose  (extracellular space)
   Genes: gnl_DSMZ_unitig_0_quiver_consensus_1504673_1503336

Genes: gnl_DSMZ_unitig_0_quiver_consensus_1504673_1503336, gnl_DSMZ_unitig_0_quiver_consensus_2187300_2188085